A KEGG organism pathway
Organism: Acinetobacter baumannii D1279779 (Prokaryotes > Bacteria > other Gammaproteobacteria > Acinetobacter) (part 1 of 2)
The steps and any description are KEGG's general ones. This genome's genes are matched to them by orthology.

## Reaction sequence 1
1) L-Glutamate => L-Glutamyl-tRNA(Glu). tRNA(Glu) + L-Glutamate + ATP <=> L-Glutamyl-tRNA(Glu) + Diphosphate + AMP (R05578, EC 6.1.1.17). Catalysed by glutamyl-tRNA synthetase: gltX (ABD1_30920).
2) L-Glutamyl-tRNA(Glu) => (S)-4-Amino-5-oxopentanoate. L-Glutamyl-tRNA(Glu) + NADPH + H+ <=> (S)-4-Amino-5-oxopentanoate + tRNA(Glu) + NADP+ (R04109, EC 1.2.1.70). Catalysed by glutamyl-tRNA reductase: hemA (ABD1_07880).
3) (S)-4-Amino-5-oxopentanoate => 5-Aminolevulinate. 5-Aminolevulinate <=> (S)-4-Amino-5-oxopentanoate (R02272, EC 5.4.3.8). Catalysed by glutamate-1-semialdehyde 2,1-aminomutase: hemL (ABD1_24520).
4) 5-Aminolevulinate => Porphobilinogen. 2 5-Aminolevulinate <=> Porphobilinogen + 2 H2O (R00036, EC 4.2.1.24). Catalysed by porphobilinogen synthase: hemB (ABD1_08520).
5) Porphobilinogen => Hydroxymethylbilane. 4 Porphobilinogen + H2O <=> Hydroxymethylbilane + 4 Ammonia (R00084, EC 2.5.1.61). Catalysed by hydroxymethylbilane synthase: hemC (ABD1_02450).
6) Hydroxymethylbilane => Uroporphyrinogen III. Hydroxymethylbilane <=> Uroporphyrinogen III + H2O (R03165, EC 4.2.1.75). Catalysed by uroporphyrinogen-III synthase: hemD (ABD1_02460).
7) Uroporphyrinogen III => Coproporphyrinogen III. Uroporphyrinogen III <=> Coproporphyrinogen III + 4 CO2 (R03197, EC 4.1.1.37). Catalysed by uroporphyrinogen decarboxylase: hemE (ABD1_01140), hemE (ABD1_23660).
8) Coproporphyrinogen III => Protoporphyrinogen IX. Coproporphyrinogen III + Oxygen <=> Protoporphyrinogen IX + 2 CO2 + 2 H2O (R03220, EC 1.3.3.3). Catalysed by coproporphyrinogen III oxidase: hemF (ABD1_29950).
9) Protoporphyrinogen IX => Protoporphyrin. Protoporphyrinogen IX + 3 Acceptor <=> Protoporphyrin + 3 Reduced acceptor (R12605, EC 1.3.99.-). Catalysed by protoporphyrinogen IX oxidase: ABD1_08090.
10) Protoporphyrin => Heme. Protoporphyrin + Fe2+ <=> Heme + 2 H+ (R00310, EC 4.98.1.1). Catalysed by protoporphyrin/coproporphyrin ferrochelatase: hemH (ABD1_03530).

## Reaction sequence 2
1) Malonyl-[acyl-carrier protein] => Malonyl-[acp] methyl ester. S-Adenosyl-L-methionine + Malonyl-[acyl-carrier protein] <=> S-Adenosyl-L-homocysteine + Malonyl-[acp] methyl ester (R09543, EC 2.1.1.197). Catalysed by malonyl-CoA O-methyltransferase: bioC (ABD1_07640).
2) Malonyl-[acp] methyl ester => 3-Ketoglutaryl-[acp] methyl ester. Malonyl-[acp] methyl ester + Malonyl-[acyl-carrier protein] <=> 3-Ketoglutaryl-[acp] methyl ester + CO2 + Acyl-carrier protein (R10115, EC 2.3.1.179, 2.3.1.41). Catalysed by 3-oxoacyl-[acyl-carrier-protein] synthase I: ABD1_04920, fabB (ABD1_08100); 3-oxoacyl-[acyl-carrier-protein] synthase II: fabF (ABD1_04950).
3) 3-Ketoglutaryl-[acp] methyl ester => 3-Hydroxyglutaryl-[acp] methyl ester. 3-Ketoglutaryl-[acp] methyl ester + NADPH + H+ <=> 3-Hydroxyglutaryl-[acp] methyl ester + NADP+ (R10116, EC 1.1.1.100). Catalysed by 3-oxoacyl-[acyl-carrier protein] reductase: fabG (ABD1_04940), fabG (ABD1_07740), ABD1_14110, ABD1_18810, fabG (ABD1_20570).
4) 3-Hydroxyglutaryl-[acp] methyl ester => Enoylglutaryl-[acp] methyl ester. 3-Hydroxyglutaryl-[acp] methyl ester <=> Enoylglutaryl-[acp] methyl ester + H2O (R10117, EC 4.2.1.59). Catalysed by 3-hydroxyacyl-[acyl-carrier-protein] dehydratase: fabZ (ABD1_19920).
5) Enoylglutaryl-[acp] methyl ester => Glutaryl-[acp] methyl ester. Enoylglutaryl-[acp] methyl ester + NADPH + H+ <=> Glutaryl-[acp] methyl ester + NADP+ (R10118, EC 1.3.1.10). Catalysed by enoyl-[acyl-carrier protein] reductase I: fabI (ABD1_05040).
6) Glutaryl-[acp] methyl ester => 3-Ketopimeloyl-[acp] methyl ester. Glutaryl-[acp] methyl ester + Malonyl-[acyl-carrier protein] <=> 3-Ketopimeloyl-[acp] methyl ester + CO2 + Acyl-carrier protein (R10119, EC 2.3.1.179, 2.3.1.41). Catalysed by 3-oxoacyl-[acyl-carrier-protein] synthase I: ABD1_04920, fabB; 3-oxoacyl-[acyl-carrier-protein] synthase II: fabF.
7) 3-Ketopimeloyl-[acp] methyl ester => 3-Hydroxypimeloyl-[acp] methyl ester. 3-Ketopimeloyl-[acp] methyl ester + NADPH + H+ <=> 3-Hydroxypimeloyl-[acp] methyl ester + NADP+ (R10120, EC 1.1.1.100). Catalysed by 3-oxoacyl-[acyl-carrier protein] reductase: fabG, ABD1_14110, ABD1_18810.
8) 3-Hydroxypimeloyl-[acp] methyl ester => Enoylpimeloyl-[acp] methyl ester. 3-Hydroxypimeloyl-[acp] methyl ester <=> Enoylpimeloyl-[acp] methyl ester + H2O (R10121, EC 4.2.1.59). Catalysed by 3-hydroxyacyl-[acyl-carrier-protein] dehydratase: fabZ.
9) Enoylpimeloyl-[acp] methyl ester => Pimeloyl-[acyl-carrier protein] methyl ester. Enoylpimeloyl-[acp] methyl ester + NADPH + H+ <=> Pimeloyl-[acyl-carrier protein] methyl ester + NADP+ (R10122, EC 1.3.1.10). Catalysed by enoyl-[acyl-carrier protein] reductase I: fabI.
10) Pimeloyl-[acyl-carrier protein] methyl ester => Pimeloyl-[acyl-carrier protein]. Pimeloyl-[acyl-carrier protein] methyl ester + H2O <=> Pimeloyl-[acyl-carrier protein] + Methanol (R09725, EC 3.1.1.85). Catalysed by pimeloyl-[acyl-carrier protein] methyl ester esterase: bioH (ABD1_07610).

## Reaction sequence 3
1) L-Glutamyl-tRNA(Glu) => (S)-4-Amino-5-oxopentanoate. Reaction R04109 (hemA), as in step 2 of reaction sequence 1.
2) (S)-4-Amino-5-oxopentanoate => 5-Aminolevulinate. Reaction R02272 (hemL), as in step 3 of reaction sequence 1.
3) 5-Aminolevulinate => Porphobilinogen. Reaction R00036 (hemB), as in step 4 of reaction sequence 1.
4) Porphobilinogen => Hydroxymethylbilane. Reaction R00084 (hemC), as in step 5 of reaction sequence 1.
5) Hydroxymethylbilane => Uroporphyrinogen III. Reaction R03165 (hemD), as in step 6 of reaction sequence 1.
6) Uroporphyrinogen III => Precorrin 2. 2 S-Adenosyl-L-methionine + Uroporphyrinogen III <=> 2 S-Adenosyl-L-homocysteine + Precorrin 2 (R03194, EC 2.1.1.107). Catalysed by uroporphyrin-III C-methyltransferase / precorrin-2 dehydrogenase / sirohydrochlorin ferrochelatase: cysG (ABD1_26730).
7) Precorrin 2 => Sirohydrochlorin. Precorrin 2 + NAD+ <=> Sirohydrochlorin + NADH + H+ (R03947, EC 1.3.1.76). Catalysed by uroporphyrin-III C-methyltransferase / precorrin-2 dehydrogenase / sirohydrochlorin ferrochelatase: cysG.
8) Sirohydrochlorin => Siroheme. Siroheme + 2 H+ <=> Fe2+ + Sirohydrochlorin (R02864, EC 4.99.1.4). Catalysed by uroporphyrin-III C-methyltransferase / precorrin-2 dehydrogenase / sirohydrochlorin ferrochelatase: cysG.

## Reaction sequence 4 (genes listed for only part of it)
1) GTP => Formamidopyrimidine nucleoside triphosphate. GTP + H2O <=> Formamidopyrimidine nucleoside triphosphate (R00428, EC 3.5.4.16). Catalysed by GTP cyclohydrolase IA: folE2 (ABD1_23610).
2) Formamidopyrimidine nucleoside triphosphate => 2,5-Diaminopyrimidine nucleoside triphosphate. Formamidopyrimidine nucleoside triphosphate + H2O <=> 2,5-Diaminopyrimidine nucleoside triphosphate + Formate (R05046, EC 3.5.4.16). Catalysed by GTP cyclohydrolase IA: folE2.
3) 2,5-Diaminopyrimidine nucleoside triphosphate <=> 2,5-Diamino-6-(5'-triphosphoryl-3',4'-trihydroxy-2'-oxopentyl)-amino-4-oxopyrimidine (R05048, EC 3.5.4.16). Catalysed by GTP cyclohydrolase IA: folE2.
4) 2,5-Diamino-6-(5'-triphosphoryl-3',4'-trihydroxy-2'-oxopentyl)-amino-4-oxopyrimidine => 7,8-Dihydroneopterin 3'-triphosphate. 7,8-Dihydroneopterin 3'-triphosphate + H2O <=> 2,5-Diamino-6-(5'-triphosphoryl-3',4'-trihydroxy-2'-oxopentyl)-amino-4-oxopyrimidine (R04639, EC 3.5.4.16). Catalysed by GTP cyclohydrolase IA: folE2.
5) 7,8-Dihydroneopterin 3'-triphosphate => Dihydroneopterin phosphate. Reaction R04638. No gene is listed for this step.
6) Dihydroneopterin phosphate => 7,8-Dihydroneopterin. Reaction R04621. No gene is listed for this step.
* Alternative to steps 5-6: 7,8-Dihydroneopterin 3'-triphosphate => 7,8-Dihydroneopterin. 7,8-Dihydroneopterin 3'-triphosphate + 3 H2O <=> 7,8-Dihydroneopterin + 3 Orthophosphate (R04620, EC 3.1.3.1). Catalysed by alkaline phosphatase D: ABD1_26280.
7) 7,8-Dihydroneopterin => 6-(Hydroxymethyl)-7,8-dihydropterin. 7,8-Dihydroneopterin <=> Glycolaldehyde + 6-(Hydroxymethyl)-7,8-dihydropterin (R03504, EC 4.1.2.25). Catalysed by 7,8-dihydroneopterin aldolase/epimerase/oxygenase: folB (ABD1_21420).
8) 6-(Hydroxymethyl)-7,8-dihydropterin => 6-Hydroxymethyl-7,8-dihydropterin diphosphate. ATP + 6-(Hydroxymethyl)-7,8-dihydropterin <=> AMP + 6-Hydroxymethyl-7,8-dihydropterin diphosphate (R03503, EC 2.7.6.3). Catalysed by 2-amino-4-hydroxy-6-hydroxymethyldihydropteridine diphosphokinase: folK (ABD1_05900), ABD1_21410.
9) From the product of step 7: 6-(Hydroxymethyl)-7,8-dihydropterin => Dihydropteroate. 6-(Hydroxymethyl)-7,8-dihydropterin + 4-Aminobenzoate <=> Dihydropteroate + H2O (R03066, EC 2.5.1.15). Catalysed by dihydropteroate synthase: folP (ABD1_26310).
10) From the product of step 8: 6-Hydroxymethyl-7,8-dihydropterin diphosphate => Dihydropteroate. 6-Hydroxymethyl-7,8-dihydropterin diphosphate + 4-Aminobenzoate <=> Diphosphate + Dihydropteroate (R03067, EC 2.5.1.15). Catalysed by dihydropteroate synthase: folP.
11) Dihydropteroate => Dihydrofolate. ATP + Dihydropteroate + L-Glutamate <=> ADP + Orthophosphate + Dihydrofolate (R02237, EC 6.3.2.12, 6.3.2.17). Catalysed by dihydrofolate synthase / folylpolyglutamate synthase: folC (ABD1_28110).
12) Dihydrofolate <=> Tetrahydrofolate. Tetrahydrofolate + NAD+ <=> Dihydrofolate + NADH + H+ (R00936, EC 1.5.1.3). Catalysed by dihydrofolate reductase: folA (ABD1_04280). Alternatively: Tetrahydrofolate + NADP+ <=> Dihydrofolate + NADPH + H+ (R00939, EC 1.5.1.3). Catalysed by dihydrofolate reductase: folA.

## Reaction sequence 5
1) UMP <=> UDP. ATP + UMP <=> ADP + UDP (R00158, EC 2.7.4.22). Catalysed by uridylate kinase: pyrH (ABD1_20010).
2) UDP <=> UTP. ATP + UDP <=> ADP + UTP (R00156, EC 2.7.4.6). Catalysed by nucleoside-diphosphate kinase: ndk (ABD1_04690).
3) UTP => CTP. ATP + UTP + Ammonia <=> ADP + Orthophosphate + CTP (R00571, EC 6.3.4.2). Catalysed by CTP synthase: pyrG (ABD1_19190). Alternatively: ATP + UTP + L-Glutamine + H2O <=> ADP + Orthophosphate + CTP + L-Glutamate (R00573, EC 6.3.4.2). Catalysed by CTP synthase: pyrG.
4) CTP <=> CDP. ATP + CDP <=> ADP + CTP (R00570, EC 2.7.4.6). Catalysed by nucleoside-diphosphate kinase: ndk.

## Reaction sequence 6
1) Pantothenate => D-4'-Phosphopantothenate. ATP + Pantothenate <=> ADP + D-4'-Phosphopantothenate (R03018, EC 2.7.1.33). Catalysed by type III pantothenate kinase: coaX (ABD1_07500).
2) D-4'-Phosphopantothenate => (R)-4'-Phosphopantothenoyl-L-cysteine. CTP + D-4'-Phosphopantothenate + L-Cysteine <=> CMP + Diphosphate + (R)-4'-Phosphopantothenoyl-L-cysteine (R04231, EC 6.3.2.5). Catalysed by phosphopantothenoylcysteine decarboxylase / phosphopantothenate---cysteine ligase: dfp (ABD1_28590).
3) (R)-4'-Phosphopantothenoyl-L-cysteine => Pantetheine 4'-phosphate. (R)-4'-Phosphopantothenoyl-L-cysteine <=> Pantetheine 4'-phosphate + CO2 (R03269, EC 4.1.1.36). Catalysed by phosphopantothenoylcysteine decarboxylase / phosphopantothenate---cysteine ligase: dfp.
4) Pantetheine 4'-phosphate => Dephospho-CoA. ATP + Pantetheine 4'-phosphate <=> Diphosphate + Dephospho-CoA (R03035, EC 2.7.7.3). Catalysed by pantetheine-phosphate adenylyltransferase: coaD (ABD1_07950).
5) Dephospho-CoA => CoA. ATP + Dephospho-CoA <=> ADP + CoA (R00130, EC 2.7.1.24). Catalysed by dephospho-CoA kinase: coaE (ABD1_03020).

## Reaction sequence 7
1) Pimeloyl-[acyl-carrier protein] => 8-Amino-7-oxononanoate. Pimeloyl-[acyl-carrier protein] + L-Alanine <=> 8-Amino-7-oxononanoate + Acyl-carrier protein + CO2 (R10124, EC 2.3.1.47). Catalysed by 8-amino-7-oxononanoate synthase: bioF (ABD1_07630).
2) New starting compound: Pimeloyl-CoA => 8-Amino-7-oxononanoate. Pimeloyl-CoA + L-Alanine <=> 8-Amino-7-oxononanoate + CoA + CO2 (R03210, EC 2.3.1.47). Catalysed by 8-amino-7-oxononanoate synthase: bioF.
3) 8-Amino-7-oxononanoate => 7,8-Diaminononanoate. S-Adenosyl-L-methionine + 8-Amino-7-oxononanoate <=> S-Adenosyl-4-methylthio-2-oxobutanoate + 7,8-Diaminononanoate (R03231, EC 2.6.1.62). Catalysed by adenosylmethionine---8-amino-7-oxononanoate aminotransferase: bioA (ABD1_07620).
4) 7,8-Diaminononanoate => Dethiobiotin. ATP + 7,8-Diaminononanoate + CO2 <=> ADP + Orthophosphate + Dethiobiotin (R03182, EC 6.3.3.3). Catalysed by dethiobiotin synthetase: bioD (ABD1_07650).
5) Dethiobiotin => Biotin. Dethiobiotin + Sulfur donor + 2 S-Adenosyl-L-methionine + 2 e- + 2 H+ <=> Biotin + 2 L-Methionine + 2 5'-Deoxyadenosine (R01078, EC 2.8.1.6). Catalysed by biotin synthase: bioB (ABD1_15160).

## Reaction sequence 8
1) IMP => N6-(1,2-Dicarboxyethyl)-AMP. GTP + IMP + L-Aspartate <=> GDP + Orthophosphate + N6-(1,2-Dicarboxyethyl)-AMP (R01135, EC 6.3.4.4). Catalysed by adenylosuccinate synthase: purA (ABD1_11890).
2) N6-(1,2-Dicarboxyethyl)-AMP => AMP. N6-(1,2-Dicarboxyethyl)-AMP <=> Fumarate + AMP (R01083, EC 4.3.2.2). Catalysed by adenylosuccinate lyase: purB (ABD1_24280).
3) AMP => ADP. ATP + AMP <=> 2 ADP (R00127, EC 2.7.4.3). Catalysed by adenylate kinase: adk (ABD1_09780).
4) ADP => ATP. ATP + NDP <=> ADP + Nucleoside triphosphate (R00331, EC 2.7.4.6). Catalysed by nucleoside-diphosphate kinase: ndk.

## Reaction sequence 9
1) Octanoyl-[acp] => [Lipoyl-carrier protein E2]-N6-octanoyl-L-lysine. Octanoyl-[acp] + Lipoyl-carrier protein E2 <=> [Lipoyl-carrier protein E2]-N6-octanoyl-L-lysine + Acyl-carrier protein (R12427, EC 2.3.1.181). Catalysed by lipoyl(octanoyl) transferase: lipB (ABD1_26660).
2) [Lipoyl-carrier protein E2]-N6-octanoyl-L-lysine => Enzyme N6-(dihydrolipoyl)lysine. [Lipoyl-carrier protein E2]-N6-octanoyl-L-lysine + [Fe-S] cluster scaffold protein carrying a [4Fe-4S]2+ cluster + 2 S-Adenosyl-L-methionine + 2 Reduced [2Fe-2S] ferredoxin + 8 H+ <=> Enzyme N6-(dihydrolipoyl)lysine + [Fe-S] cluster scaffold protein + 2 Hydrogen sulfide + 4 Fe2+ + 2 L-Methionine + 2 5'-Deoxyadenosine + 2 Oxidized [2Fe-2S] ferredoxin (R12423, EC 2.8.1.8). Catalysed by lipoyl synthase: lipA (ABD1_16910), lipA (ABD1_23310).
3) From the substrate of step 1: Octanoyl-[acp] => [Glycine cleavage system H]-N6-octanoyl-L-lysine. Octanoyl-[acp] + Glycine cleavage system H <=> [Glycine cleavage system H]-N6-octanoyl-L-lysine + Acyl-carrier protein (R12428, EC 2.3.1.181). Catalysed by lipoyl(octanoyl) transferase: lipB.
4) [Glycine cleavage system H]-N6-octanoyl-L-lysine => Dihydrolipoylprotein. [Glycine cleavage system H]-N6-octanoyl-L-lysine + [Fe-S] cluster scaffold protein carrying a [4Fe-4S]2+ cluster + 2 S-Adenosyl-L-methionine + 2 Reduced [2Fe-2S] ferredoxin + 8 H+ <=> Dihydrolipoylprotein + [Fe-S] cluster scaffold protein + 2 Hydrogen sulfide + 4 Fe2+ + 2 L-Methionine + 2 5'-Deoxyadenosine + 2 Oxidized [2Fe-2S] ferredoxin (R12424, EC 2.8.1.8). Catalysed by lipoyl synthase: lipA.

## Reaction sequence 10
1) L-Glutamate => gamma-L-Glutamyl-L-cysteine. ATP + L-Glutamate + L-Cysteine <=> ADP + Orthophosphate + gamma-L-Glutamyl-L-cysteine (R00894, EC 6.3.2.2). Catalysed by glutamate---cysteine ligase: gshA (ABD1_32690).
2) gamma-L-Glutamyl-L-cysteine => Glutathione. ATP + gamma-L-Glutamyl-L-cysteine + Glycine <=> ADP + Orthophosphate + Glutathione (R00497, EC 6.3.2.3). Catalysed by glutathione synthase: gshB (ABD1_32330).

## Reaction sequence 11 (genes listed for only part of it)
1) GTP => 2,5-Diamino-6-(5-phospho-D-ribosylamino)pyrimidin-4(3H)-one. GTP + 4 H2O <=> Formate + 2,5-Diamino-6-(5-phospho-D-ribosylamino)pyrimidin-4(3H)-one + 2 Orthophosphate (R00425, EC 3.5.4.25). Catalysed by GTP cyclohydrolase II: ribA (ABD1_29940); 3,4-dihydroxy 2-butanone 4-phosphate synthase / GTP cyclohydrolase II: ribB_A (ABD1_32900).
2) 2,5-Diamino-6-(5-phospho-D-ribosylamino)pyrimidin-4(3H)-one => 5-Amino-6-(5'-phosphoribosylamino)uracil. 2,5-Diamino-6-(5-phospho-D-ribosylamino)pyrimidin-4(3H)-one + H2O <=> 5-Amino-6-(5'-phosphoribosylamino)uracil + Ammonia (R03459, EC 3.5.4.26). Catalysed by diaminohydroxyphosphoribosylaminopyrimidine deaminase / 5-amino-6-(5-phosphoribosylamino)uracil reductase: ribD (ABD1_02070).
3) 5-Amino-6-(5'-phosphoribosylamino)uracil => 5-Amino-6-(5'-phospho-D-ribitylamino)uracil. 5-Amino-6-(5'-phospho-D-ribitylamino)uracil + NADP+ <=> 5-Amino-6-(5'-phosphoribosylamino)uracil + NADPH + H+ (R03458, EC 1.1.1.193). Catalysed by diaminohydroxyphosphoribosylaminopyrimidine deaminase / 5-amino-6-(5-phosphoribosylamino)uracil reductase: ribD.
4) 5-Amino-6-(5'-phospho-D-ribitylamino)uracil => 5-Amino-6-(1-D-ribitylamino)uracil. Reaction R07280. No gene is listed for this step.
5) New starting compound: D-Ribulose 5-phosphate => L-3,4-Dihydroxybutan-2-one 4-phosphate. D-Ribulose 5-phosphate <=> L-3,4-Dihydroxybutan-2-one 4-phosphate + Formate (R07281, EC 4.1.99.12). Catalysed by 3,4-dihydroxy 2-butanone 4-phosphate synthase: ribB (ABD1_07790); 3,4-dihydroxy 2-butanone 4-phosphate synthase / GTP cyclohydrolase II: ribB_A.
6) 5-Amino-6-(1-D-ribitylamino)uracil + L-3,4-Dihydroxybutan-2-one 4-phosphate => 6,7-Dimethyl-8-(D-ribityl)lumazine. 5-Amino-6-(1-D-ribitylamino)uracil + L-3,4-Dihydroxybutan-2-one 4-phosphate <=> 6,7-Dimethyl-8-(D-ribityl)lumazine + 2 H2O + Orthophosphate (R04457, EC 2.5.1.78). Catalysed by 6,7-dimethyl-8-ribityllumazine synthase: ribH (ABD1_32910).
7) 6,7-Dimethyl-8-(D-ribityl)lumazine => Riboflavin. 2 6,7-Dimethyl-8-(D-ribityl)lumazine <=> Riboflavin + 5-Amino-6-(1-D-ribitylamino)uracil (R00066, EC 2.5.1.9). Catalysed by riboflavin synthase: ribC (ABD1_02090).
8) Riboflavin => FMN. ATP + Riboflavin <=> ADP + FMN (R00549, EC 2.7.1.26). Catalysed by riboflavin kinase / FMN adenylyltransferase: ribF (ABD1_00200).
9) FMN => FAD. ATP + FMN <=> Diphosphate + FAD (R00161, EC 2.7.7.2). Catalysed by riboflavin kinase / FMN adenylyltransferase: ribF.

## Reaction sequence 12 (genes listed for only part of it)
1) Chorismate <=> 4-Hydroxybenzoate. 4-Hydroxybenzoate + Pyruvate <=> Chorismate (R01302, EC 4.1.3.40). Catalysed by chorismate lyase: ubiC (ABD1_23480).
2) 4-Hydroxybenzoate + all-trans-Polyprenyl diphosphate => 4-Hydroxy-3-polyprenylbenzoate. all-trans-Polyprenyl diphosphate + 4-Hydroxybenzoate <=> 4-Hydroxy-3-polyprenylbenzoate + Diphosphate (R05000, EC 2.5.1.39). Catalysed by 4-hydroxybenzoate polyprenyltransferase: ubiA (ABD1_23470).
3) 4-Hydroxy-3-polyprenylbenzoate => 2-Polyprenylphenol. Reaction R04985. No gene is listed for this step.
4) 2-Polyprenylphenol => 2-Polyprenyl-6-hydroxyphenol. 2-Polyprenylphenol + NADPH + H+ + Oxygen <=> 2-Polyprenyl-6-hydroxyphenol + NADP+ + H2O (R08768, EC 1.14.13.240). Catalysed by 2-polyprenylphenol 6-hydroxylase: ubiF (ABD1_10590).
5) 2-Polyprenyl-6-hydroxyphenol => 2-Polyprenyl-6-methoxyphenol. 2-Polyprenyl-6-hydroxyphenol + S-Adenosyl-L-methionine <=> 2-Polyprenyl-6-methoxyphenol + S-Adenosyl-L-homocysteine (R08769, EC 2.1.1.222). Catalysed by 2-polyprenyl-6-hydroxyphenyl methylase / 3-demethylubiquinone-9 3-methyltransferase: ubiG (ABD1_00340).
6) 2-Polyprenyl-6-methoxyphenol => 2-Methoxy-6-all-trans-polyprenyl-1,4-benzoquinol. 2-Polyprenyl-6-methoxyphenol + Oxygen <=> 2-Methoxy-6-all-trans-polyprenyl-1,4-benzoquinol + H2O (R12658, EC 1.14.13.-). Catalysed by 2-octaprenyl-6-methoxyphenol hydroxylase: ubiH (ABD1_10580).
7) 2-Methoxy-6-all-trans-polyprenyl-1,4-benzoquinol => 5-Methoxy-2-methyl-3-(all-trans-polyprenyl)benzene-1,4-diol. S-Adenosyl-L-methionine + 2-Methoxy-6-all-trans-polyprenyl-1,4-benzoquinol <=> S-Adenosyl-L-homocysteine + 5-Methoxy-2-methyl-3-(all-trans-polyprenyl)benzene-1,4-diol (R09737, EC 2.1.1.201). Catalysed by demethylmenaquinone methyltransferase / 2-methoxy-6-polyprenyl-1,4-benzoquinol methylase: ubiE (ABD1_03240).

This pathway is Biosynthesis of cofactors - Acinetobacter baumannii D1279779.
KEGG pathway abad01240
Class: Pathway map
